Generated from BioCyc Pathway/Genome Database (bernardnguyen/RetSynth): phytocassanes biosynthesis, shared reactions
Organism: an organism or community that the file does not name
4 reactions and 4 genes.

reaction | equation | compartment | EC | gene rule | PMID
ent-cassa-12,15-diene 11-hydroxylase | ent-cassa-12,15-diene + oxygen + NADPH + H+ -> ent-11beta-hydroxycassa-12,15-diene + H2O + NADP+ | CCO-CYTOSOL | 1.14.13.145 | (G-18084) or (G-18082) | -
RXN-15462 | ent-cassa-12,15-diene + NADPH + oxygen + H+ -> 2alpha-hydroxy-ent-cassadiene + NADP+ + H2O | CCO-CYTOSOL | 1.14.13.- | G-18085 | -
ent-cassa-12,15-diene hydroxylase | ent-cassa-12,15-diene + NADPH + oxygen + H+ -> 3alpha-hydroxy-ent-cassadiene + NADP+ + H2O | CCO-CYTOSOL | 1.14.13.- | G-18079 | -
RXN-15433 | 3beta-hydroxy-12,15-cassadiene-11-one + NADPH + oxygen + H+ -> 2beta,3beta-dihydroxy-12,15-cassadiene-11-one + NADP+ + H2O | CCO-CYTOSOL | 1.14.13.- | G-18085 | -

Genes: G-18084, G-18082, G-18085, G-18079